Fatty acid biosynthesis in an organism or community that the file does not name
Subsystem of bg11-EX_photon_e:478.046-treatment_7h_40.5Context_Model (extrevaro/e-merlin), a genome-scale metabolic model of an organism or community that the file does not name. It holds 30 reactions and 9 genes.
The model file names no subsystems; reactions are grouped by the subsystem or pathway that their identifiers have in BiGG, VMH, KEGG or MetaCyc, so a group may be only a fragment of its pathway.

- 2 H+ + O2 + Octadecanoyl-ACP (n-C18:0ACP) + 2 Reduced ferredoxin → 2 H2O + Cis-octadec-9-enoyl-[acyl-carrier protein] (n-C18 1) + 2 Oxidized ferredoxin in the cytosol. Stearoyl-CoA desaturase (delta-9 desaturase), encoded by SGL_RS15040.
- 1-octadec-9-enoyl-sn-glycerol 3-phosphate + Cis-octadec-9-enoyl-[acyl-carrier protein] (n-C18 1) → Acyl carrier protein + 1,2-dioctadec-9-enoyl-sn-glycerol 3-phosphate in the cytosol. 1-octadec-enoyl-sn-glycerol 3-phosphate O-acyltransferase (n-C18 1), encoded by SGL_RS12400.
- H+ + 1,2-dioctadec-9-enoyl-sn-glycerol 3-phosphate + CTP C9H12N3O14P3 → Diphosphate + CDP-1,2-dioctadec-9-enoylglycerol in the cytosol. CDP-diacylglycerol synthetase (n-C18 1), encoded by SGL_RS07110.
- CDP-1,2-dioctadec-9-enoylglycerol + Glycerol 3-phosphate → H+ + CMP C9H12N3O8P + Phosphatidylglycerophosphate (dioctadec-9-enoyl, n-C18 1) in the cytosol. Phosphatidylglycerol synthase (n-C18 1), encoded by SGL_RS11680.
- H2O + Phosphatidylglycerophosphate (dioctadec-9-enoyl, n-C18 1) → Phosphate + Phosphatidylglycerol (dioctadec-9-enoyl, n-C18 1) in the cytosol. Phosphatidylglycerol phosphate phosphatase (n-C18 1), no gene assigned.
- Cis-octadec-9-enoyl-[acyl-carrier protein] (n-C18 1) + Glycerol 3-phosphate → Acyl carrier protein + 1-octadec-9-enoyl-sn-glycerol 3-phosphate in the cytosol. Glycerol-3-phosphate acyltransferase (C18 1), encoded by SGL_RS04070 or SGL_RS09225.
- 2 H+ + O2 + Cis-octadec-9-enoyl-[acyl-carrier protein] (n-C18 1) + 2 Reduced ferredoxin → 2 H2O + Linoleoyl-ACP (n-C18 2ACP) + 2 Oxidized ferredoxin in the cytosol. Stearoyl-CoA desaturase (delta-12 desaturase), encoded by SGL_RS10130.
- 1-octadec-9-12-dienoyl-sn-glycerol 3-phosphate + Linoleoyl-ACP (n-C18 2ACP) → Acyl carrier protein + 1,2-dioctadec-9-12-dienoyl-sn-glycerol 3-phosphate in the cytosol. 1-octadec-enoyl-sn-glycerol 3-phosphate O-acyltransferase (n-C18 2), encoded by SGL_RS12400.
- H+ + 1,2-dioctadec-9-12-dienoyl-sn-glycerol 3-phosphate + CTP C9H12N3O14P3 → Diphosphate + CDP-1,2-dioctadec-9-12-dienoylglycerol in the cytosol. CDP-diacylglycerol synthetase (n-C18 2), encoded by SGL_RS07110.
- CDP-1,2-dioctadec-9-12-dienoylglycerol + Glycerol 3-phosphate → H+ + CMP C9H12N3O8P + Phosphatidylglycerophosphate (dioctadec-9-12-dienoyl, n-C18 2) in the cytosol. Phosphatidylglycerol synthase (n-C18 2), encoded by SGL_RS11680.
- H2O + Phosphatidylglycerophosphate (dioctadec-9-12-dienoyl, n-C18 2) → Phosphate + Phosphatidylglycerol (dioctadec-9-12-dienoyl, n-C18 2) in the cytosol. Phosphatidylglycerol phosphate phosphatase (n-C18 2), no gene assigned.
- Linoleoyl-ACP (n-C18 2ACP) + Glycerol 3-phosphate → Acyl carrier protein + 1-octadec-9-12-dienoyl-sn-glycerol 3-phosphate in the cytosol. Glycerol-3-phosphate acyltransferase (C18 2), encoded by SGL_RS04070 or SGL_RS09225.
- 2 H+ + O2 + Linoleoyl-ACP (n-C18 2ACP) + 2 Reduced ferredoxin → 2 H2O + 2 Oxidized ferredoxin + A-lineloyl-ACP (n-C18 3ACP) in the cytosol. Stearoyl-CoA desaturase (delta-15 desaturase), encoded by SGL_RS10825.
- 1-octadec-9-12-15-trienoyl-sn-glycerol 3-phosphate + A-lineloyl-ACP (n-C18 3ACP) → Acyl carrier protein + 1,2-dioctadec-9-12-15-trienoyl-sn-glycerol 3-phosphate in the cytosol. 1-octadec-enoyl-sn-glycerol 3-phosphate O-acyltransferase (n-C18 3), encoded by SGL_RS12400.
- H+ + 1,2-dioctadec-9-12-15-trienoyl-sn-glycerol 3-phosphate + CTP C9H12N3O14P3 → Diphosphate + CDP-1,2-dioctadec-9-12-15-trienoylglycerol in the cytosol. CDP-diacylglycerol synthetase (n-C18 3), encoded by SGL_RS07110.
- CDP-1,2-dioctadec-9-12-15-trienoylglycerol + Glycerol 3-phosphate → H+ + CMP C9H12N3O8P + Phosphatidylglycerophosphate (dioctadec-9-12-15-trienoyl, n-C18 3) in the cytosol. Phosphatidylglycerol synthase (n-C18 3), encoded by SGL_RS11680.
- H2O + Phosphatidylglycerophosphate (dioctadec-9-12-15-trienoyl, n-C18 3) → Phosphate + Phosphatidylglycerol (dioctadec-9-12-15-trienoyl, n-C18 3) in the cytosol. Phosphatidylglycerol phosphate phosphatase (n-C18 3), no gene assigned.
- A-lineloyl-ACP (n-C18 3ACP) + Glycerol 3-phosphate → Acyl carrier protein + 1-octadec-9-12-15-trienoyl-sn-glycerol 3-phosphate in the cytosol. Glycerol-3-phosphate acyltransferase (C18 3), encoded by SGL_RS04070 or SGL_RS09225.
- 2 H+ + O2 + 2 Reduced ferredoxin + A-lineloyl-ACP (n-C18 3ACP) → 2 H2O + OctadecatetraenoilACP + 2 Oxidized ferredoxin in the cytosol. Stearoyl-CoA desaturase (delta-6 desaturase), encoded by SGL_RS11885.
- 1-octadec-6-9-12-15-tetraenoyl-sn-glycerol 3-phosphate + OctadecatetraenoilACP → Acyl carrier protein + 1,2-dioctadec-6-9-12-15-tetraenoyl-sn-glycerol 3-phosphate in the cytosol. 1-octadec-enoyl-sn-glycerol 3-phosphate O-acyltransferase (n-C18 4), encoded by SGL_RS12400.
- H+ + 1,2-dioctadec-6-9-12-15-tetraenoyl-sn-glycerol 3-phosphate + CTP C9H12N3O14P3 → Diphosphate + CDP-1,2-dioctadec-6-9-12-15-tetraenoylglycerol in the cytosol. CDP-diacylglycerol synthetase (n-C18 4), encoded by SGL_RS07110.
- CDP-1,2-dioctadec-6-9-12-15-tetraenoylglycerol + Glycerol 3-phosphate → H+ + CMP C9H12N3O8P + Phosphatidylglycerophosphate (dioctadec-6-9-12-15-tetraenoyl, n-C18 4) in the cytosol. Phosphatidylglycerol synthase (n-C18 4), encoded by SGL_RS11680.
- H2O + Phosphatidylglycerophosphate (dioctadec-6-9-12-15-tetraenoyl, n-C18 4) → Phosphate + Phosphatidylglycerol (dioctadec-6-9-12-15-tetraenoyl, n-C18 4) in the cytosol. Phosphatidylglycerol phosphate phosphatase (n-C18 4), no gene assigned.
- OctadecatetraenoilACP + Glycerol 3-phosphate → Acyl carrier protein + 1-octadec-6-9-12-15-tetraenoyl-sn-glycerol 3-phosphate in the cytosol. Glycerol-3-phosphate acyltransferase (C18 3), encoded by SGL_RS04070 or SGL_RS09225.
- 2 H+ + O2 + Linoleoyl-ACP (n-C18 2ACP) + 2 Reduced ferredoxin → 2 H2O + G-linolenoilACP + 2 Oxidized ferredoxin in the cytosol. Stearoyl-CoA desaturase (delta-6 desaturase), encoded by SGL_RS11885.
- 1-octadec-6-9-12trienoyl-sn-glycerol 3-phosphate + G-linolenoilACP → Acyl carrier protein + 1,2-dioctadec-6-9-12-trienoyl-sn-glycerol 3-phosphate in the cytosol. 1-octadec-enoyl-sn-glycerol 3-phosphate O-acyltransferase (n-C18 3), encoded by SGL_RS12400.
- H+ + 1,2-dioctadec-6-9-12-trienoyl-sn-glycerol 3-phosphate + CTP C9H12N3O14P3 → Diphosphate + CDP-1,2-dioctadec-6-9-12-trienoylglycerol in the cytosol. CDP-diacylglycerol synthetase (n-C18 3), encoded by SGL_RS07110.
- CDP-1,2-dioctadec-6-9-12-trienoylglycerol + Glycerol 3-phosphate → H+ + CMP C9H12N3O8P + Phosphatidylglycerophosphate (dioctadec-6-9-12-trienoyl, n-C18 3) in the cytosol. Phosphatidylglycerol synthase (n-C18 3), encoded by SGL_RS11680.
- H2O + Phosphatidylglycerophosphate (dioctadec-6-9-12-trienoyl, n-C18 3) → Phosphate + Phosphatidylglycerol (dioctadec-6-9-12-trienoyl, n-C18 3) in the cytosol. Phosphatidylglycerol phosphate phosphatase (n-C18 3), no gene assigned.
- G-linolenoilACP + Glycerol 3-phosphate → Acyl carrier protein + 1-octadec-6-9-12trienoyl-sn-glycerol 3-phosphate in the cytosol. Glycerol-3-phosphate acyltransferase (C18 4), encoded by SGL_RS04070 or SGL_RS09225.

Genes: SGL_RS12400, SGL_RS04070, SGL_RS09225, SGL_RS07110, SGL_RS10130, SGL_RS10825, SGL_RS11885, SGL_RS15040, SGL_RS11680